Transport, periplasmatic in Escherichia coli NE098 (part 1 of 6)
Subsystem of AGORA2 Escherichia coli NE098, a genome-scale metabolic model of Escherichia coli NE098, version 2.01. It holds 1140 reactions.

- 1,5-Diaminopentane [extracellular space] <-> 1,5-Diaminopentane [periplasm]. 1,5-Diaminopentane diffusion extracellular to periplasm, no gene assigned.
- 1,5-Diaminopentane [cytosol] + H+ [periplasm] + L-lysine [periplasm] <-> 1,5-Diaminopentane [periplasm] + H+ [cytosol] + L-lysine [cytosol]. Lysine/Cadaverine antiporter, periplasmatic, no gene assigned.
- H+ [periplasm] + L-lysine [periplasm] <-> H+ [cytosol] + L-lysine [cytosol]. L-lysine reversible transport via proton symport, periplasmatic, no gene assigned.
- H+ [periplasm] + L-lysine [cytosol] -> H+ [cytosol] + L-lysine [periplasm]. L-lysine transport out via proton antiport (cytoplasm to extracellular), periplasmatic, no gene assigned.
- L-lysine [extracellular space] <-> L-lysine [periplasm]. L-lysine diffusion extracellular to periplasm, no gene assigned.
- 1,5-Diaminopentane [cytosol] -> 1,5-Diaminopentane [periplasm]. 1,5-Diaminopentane (cadaverine) export, periplasmatic, no gene assigned.
- 1-hydroxy S-ibuprofen-glucuronide [extracellular space] <-> 1-hydroxy S-ibuprofen-glucuronide [periplasm]. 1-hydroxy S-ibuprofen-glucuronide diffusion extracellular to periplasm, no gene assigned.
- 1-hydroxy S-ibuprofen-glucuronide [periplasm] + H+ [periplasm] -> 1-hydroxy S-ibuprofen-glucuronide [cytosol] + H+ [cytosol]. Glucuronate transport in via proton symport (in),1-hydroxy S-ibuprofen-glucuronide, periplasmatic, no gene assigned.
- 1-hydroxy S-ibuprofen [cytosol] -> 1-hydroxy S-ibuprofen [periplasm]. beta-glucuronidase reaction product export,1-hydroxy S-ibuprofen, periplasmatic, no gene assigned.
- 1-hydroxy S-ibuprofen [extracellular space] <-> 1-hydroxy S-ibuprofen [periplasm]. 1-hydroxy S-ibuprofen diffusion extracellular to periplasm, no gene assigned.
- 1-OH-midazolam-glucuronide [extracellular space] <-> 1-OH-midazolam-glucuronide [periplasm]. 1-OH-midazolam-glucuronide diffusion extracellular to periplasm, no gene assigned.
- 1-OH-midazolam-glucuronide [periplasm] + H+ [periplasm] -> 1-OH-midazolam-glucuronide [cytosol] + H+ [cytosol]. Glucuronate transport in via proton symport 1-OH-midazolam-glucuronide, periplasmatic, no gene assigned.
- 1-OH-midazolam [cytosol] -> 1-OH-midazolam [periplasm]. beta-glucuronidase reaction product export 1-OH-midazolam, periplasmatic, no gene assigned.
- 1-OH-midazolam [extracellular space] <-> 1-OH-midazolam [periplasm]. 1-OH-midazolam diffusion extracellular to periplasm, no gene assigned.
- 2-Dehydro-3-deoxy-D-gluconate [extracellular space] <-> 2-Dehydro-3-deoxy-D-gluconate [periplasm]. 2-Dehydro-3-deoxy-D-gluconate diffusion extracellular to periplasm, no gene assigned.
- 2-Dehydro-3-deoxy-D-gluconate [periplasm] + H+ [periplasm] <-> 2-Dehydro-3-deoxy-D-gluconate [cytosol] + H+ [cytosol]. 2-dehydro-3-deoxy-D-gluconate transport via proton symport, reversible, periplasmatic, no gene assigned.
- 2-Demethylmenaquinone 8 [extracellular space] <-> 2-Demethylmenaquinone 8 [periplasm]. 2-Demethylmenaquinone 8 diffusion extracellular to periplasm, no gene assigned.
- 2-Demethylmenaquinone 8 [periplasm] + ATP [cytosol] + H2O [cytosol] -> 2-Demethylmenaquinone 8 [cytosol] + ADP [cytosol] + H+ [cytosol] + phosphate [cytosol]. 2-Demethylmenaquinone 8 uptake via ABC transporter, periplasmatic, no gene assigned.
- 2-hydroxy-atorvastatin-acyl-glucuronide [extracellular space] <-> 2-hydroxy-atorvastatin-acyl-glucuronide [periplasm]. 2-hydroxy-atorvastatin-acyl-glucuronide diffusion extracellular to periplasm, no gene assigned.
- 2-hydroxy-atorvastatin-acyl-glucuronide [periplasm] + H+ [periplasm] -> 2-hydroxy-atorvastatin-acyl-glucuronide [cytosol] + H+ [cytosol]. Glucuronate transport in via proton symport 2-hydroxy-atorvastatin-acyl-glucuronide, periplasmatic, no gene assigned.
- 2-hydroxy-atorvastatin-acid / ortho-hydroxy-atorvastatin acid [cytosol] -> 2-hydroxy-atorvastatin-acid / ortho-hydroxy-atorvastatin acid [periplasm]. beta-glucuronidase reaction product export 2-hydroxy-atorvastatin-acid / ortho-hydroxy-atorvastatin acid, periplasmatic, no gene assigned.
- 2-hydroxy-atorvastatin-acid / ortho-hydroxy-atorvastatin acid [extracellular space] <-> 2-hydroxy-atorvastatin-acid / ortho-hydroxy-atorvastatin acid [periplasm]. 2-hydroxy-atorvastatin-acid / ortho-hydroxy-atorvastatin acid diffusion extracellular to periplasm, no gene assigned.
- 2-hydroxy-atorvastatin-lactone-glucuronide [extracellular space] <-> 2-hydroxy-atorvastatin-lactone-glucuronide [periplasm]. 2-hydroxy-atorvastatin-lactone-glucuronide diffusion extracellular to periplasm, no gene assigned.
- 2-hydroxy-atorvastatin-lactone-glucuronide [periplasm] + H+ [periplasm] -> 2-hydroxy-atorvastatin-lactone-glucuronide [cytosol] + H+ [cytosol]. Glucuronate transport in via proton symport 2-hydroxy-atorvastatin-lactone-glucuronide, periplasmatic, no gene assigned.
- 2-hydroxy-atorvastatin-lactone / ortho-hydroxy-atorvastatin lactone [cytosol] -> 2-hydroxy-atorvastatin-lactone / ortho-hydroxy-atorvastatin lactone [periplasm]. beta-glucuronidase reaction product export 2-hydroxy-atorvastatin-lactone / ortho-hydroxy-atorvastatin lactone, periplasmatic, no gene assigned.
- 2-hydroxy-atorvastatin-lactone / ortho-hydroxy-atorvastatin lactone [extracellular space] <-> 2-hydroxy-atorvastatin-lactone / ortho-hydroxy-atorvastatin lactone [periplasm]. 2-hydroxy-atorvastatin-lactone / ortho-hydroxy-atorvastatin lactone diffusion extracellular to periplasm, no gene assigned.
- 2-hydroxy S-ibuprofen-glucuronide [extracellular space] <-> 2-hydroxy S-ibuprofen-glucuronide [periplasm]. 2-hydroxy S-ibuprofen-glucuronide diffusion extracellular to periplasm, no gene assigned.
- 2-hydroxy S-ibuprofen-glucuronide [periplasm] + H+ [periplasm] -> 2-hydroxy S-ibuprofen-glucuronide [cytosol] + H+ [cytosol]. Glucuronate transport in via proton symport (in),2-hydroxy S-ibuprofen-glucuronide, periplasmatic, no gene assigned.
- 2-hydroxy-S-ibuprofen [cytosol] -> 2-hydroxy-S-ibuprofen [periplasm]. beta-glucuronidase reaction product export,2-hydroxy-S-ibuprofen, periplasmatic, no gene assigned.
- 2-hydroxy-S-ibuprofen [extracellular space] <-> 2-hydroxy-S-ibuprofen [periplasm]. 2-hydroxy-S-ibuprofen diffusion extracellular to periplasm, no gene assigned.
- 2-Oxobutanoate [extracellular space] <-> 2-Oxobutanoate [periplasm]. 2-Oxobutanoate diffusion extracellular to periplasm, no gene assigned.
- 2-Oxobutanoate [periplasm] + H+ [periplasm] <-> 2-Oxobutanoate [cytosol] + H+ [cytosol]. 2-Oxobutanoate transport via proton symport, reversible, periplasmatic, no gene assigned.
- 2-Hydroxy Carbamazepine Glucuronide [extracellular space] <-> 2-Hydroxy Carbamazepine Glucuronide [periplasm]. 2-Hydroxy Carbamazepine Glucuronide diffusion extracellular to periplasm, no gene assigned.
- 2-Hydroxy Carbamazepine Glucuronide [periplasm] + H+ [periplasm] -> 2-Hydroxy Carbamazepine Glucuronide [cytosol] + H+ [cytosol]. Glucuronate transport in via proton symport 2-Hydroxy Carbamazepine Glucuronide, periplasmatic, no gene assigned.
- 2-Hydroxycarbamazepine [cytosol] -> 2-Hydroxycarbamazepine [periplasm]. beta-glucuronidase reaction product export 2-Hydroxycarbamazepine, periplasmatic, no gene assigned.
- 2-Hydroxycarbamazepine [extracellular space] <-> 2-Hydroxycarbamazepine [periplasm]. 2-Hydroxycarbamazepine diffusion extracellular to periplasm, no gene assigned.
- 2-Hydroxymetronidazole Glucuronide [extracellular space] <-> 2-Hydroxymetronidazole Glucuronide [periplasm]. 2-Hydroxymetronidazole Glucuronide diffusion extracellular to periplasm, no gene assigned.
- 2-Hydroxymetronidazole Glucuronide [periplasm] + H+ [periplasm] -> 2-Hydroxymetronidazole Glucuronide [cytosol] + H+ [cytosol]. Glucuronate transport in via proton symport 2-Hydroxymetronidazole Glucuronide, periplasmatic, no gene assigned.
- 2-Hydroxymetronidazole [cytosol] -> 2-Hydroxymetronidazole [periplasm]. beta-glucuronidase reaction product export 2-Hydroxymetronidazole, periplasmatic, no gene assigned.
- 2-Hydroxymetronidazole [extracellular space] <-> 2-Hydroxymetronidazole [periplasm]. 2-Hydroxymetronidazole diffusion extracellular to periplasm, no gene assigned.
- L-dopa [extracellular space] <-> L-dopa [periplasm]. L-dopa diffusion extracellular to periplasm, no gene assigned.
- L-dopa [periplasm] + Dopamine [cytosol] <-> L-dopa [cytosol] + Dopamine [periplasm]. L-Dopa/Dopamine antiport, periplasmatic, no gene assigned.
- Dopamine [extracellular space] <-> Dopamine [periplasm]. Dopamine diffusion extracellular to periplasm, no gene assigned.
- 3-hydroxy S-ibuprofen-glucuronide [extracellular space] <-> 3-hydroxy S-ibuprofen-glucuronide [periplasm]. 3-hydroxy S-ibuprofen-glucuronide diffusion extracellular to periplasm, no gene assigned.
- 3-hydroxy S-ibuprofen-glucuronide [periplasm] + H+ [periplasm] -> 3-hydroxy S-ibuprofen-glucuronide [cytosol] + H+ [cytosol]. Glucuronate transport in via proton symport (in),3-hydroxy S-ibuprofen-glucuronide, periplasmatic, no gene assigned.
- 3-hydroxy S-ibuprofen [cytosol] -> 3-hydroxy S-ibuprofen [periplasm]. beta-glucuronidase reaction product export,3-hydroxy S-ibuprofen, periplasmatic, no gene assigned.
- 3-hydroxy S-ibuprofen [extracellular space] <-> 3-hydroxy S-ibuprofen [periplasm]. 3-hydroxy S-ibuprofen diffusion extracellular to periplasm, no gene assigned.
- 3-methoxy-acetaminophen [cytosol] -> 3-methoxy-acetaminophen [periplasm]. beta-glucuronidase reaction product export 3-methoxy-acetaminophen, periplasmatic, no gene assigned.
- 3-methoxy-acetaminophen [extracellular space] <-> 3-methoxy-acetaminophen [periplasm]. 3-methoxy-acetaminophen diffusion extracellular to periplasm, no gene assigned.
- 3-Hydroxy Carbamazepine Glucuronide [extracellular space] <-> 3-Hydroxy Carbamazepine Glucuronide [periplasm]. 3-Hydroxy Carbamazepine Glucuronide diffusion extracellular to periplasm, no gene assigned.
- 3-Hydroxy Carbamazepine Glucuronide [periplasm] + H+ [periplasm] -> 3-Hydroxy Carbamazepine Glucuronide [cytosol] + H+ [cytosol]. Glucuronate transport in via proton symport 3-Hydroxy Carbamazepine Glucuronide, periplasmatic, no gene assigned.
- 3-Hydroxycarbamazepine [cytosol] -> 3-Hydroxycarbamazepine [periplasm]. beta-glucuronidase reaction product export 3-Hydroxycarbamazepine, periplasmatic, no gene assigned.
- 3-Hydroxycarbamazepine [extracellular space] <-> 3-Hydroxycarbamazepine [periplasm]. 3-Hydroxycarbamazepine diffusion extracellular to periplasm, no gene assigned.
- 3-Hydroxydesloratadine Glucuronide [extracellular space] <-> 3-Hydroxydesloratadine Glucuronide [periplasm]. 3-Hydroxydesloratadine Glucuronide diffusion extracellular to periplasm, no gene assigned.
- 3-Hydroxydesloratadine Glucuronide [periplasm] + H+ [periplasm] -> 3-Hydroxydesloratadine Glucuronide [cytosol] + H+ [cytosol]. Glucuronate transport in via proton symport 3-Hydroxydesloratadine Glucuronide, periplasmatic, no gene assigned.
- 3-Hydroxydesloratadine [cytosol] -> 3-Hydroxydesloratadine [periplasm]. beta-glucuronidase reaction product export 3-Hydroxydesloratadine, periplasmatic, no gene assigned.
- 3-Hydroxydesloratadine [extracellular space] <-> 3-Hydroxydesloratadine [periplasm]. 3-Hydroxydesloratadine diffusion extracellular to periplasm, no gene assigned.
- 3-Hydroxy N-Desethylamiodarone Glucuronide (3-Hydroxy_MDEA_Glc) (M15) [extracellular space] <-> 3-Hydroxy N-Desethylamiodarone Glucuronide (3-Hydroxy_MDEA_Glc) (M15) [periplasm]. 3-Hydroxy N-Desethylamiodarone Glucuronide (3-Hydroxy_MDEA_Glc) (M15) diffusion extracellular to periplasm, no gene assigned.
- 3-Hydroxy N-Desethylamiodarone Glucuronide (3-Hydroxy_MDEA_Glc) (M15) [periplasm] + H+ [periplasm] -> 3-Hydroxy N-Desethylamiodarone Glucuronide (3-Hydroxy_MDEA_Glc) (M15) [cytosol] + H+ [cytosol]. Glucuronate transport in via proton symport 3-Hydroxy N-Desethylamiodarone Glucuronide (3-Hydroxy_MDEA_Glc) (M15), periplasmatic, no gene assigned.
- 3-Hydroxy N-Desethylamiodarone (3-Hydroxy_MDEA) (M8) [cytosol] -> 3-Hydroxy N-Desethylamiodarone (3-Hydroxy_MDEA) (M8) [periplasm]. beta-glucuronidase reaction product export 3-Hydroxy N-Desethylamiodarone (3-Hydroxy_MDEA) (M8), periplasmatic, no gene assigned.
- 3-Hydroxy N-Desethylamiodarone (3-Hydroxy_MDEA) (M8) [extracellular space] <-> 3-Hydroxy N-Desethylamiodarone (3-Hydroxy_MDEA) (M8) [periplasm]. 3-Hydroxy N-Desethylamiodarone (3-Hydroxy_MDEA) (M8) diffusion extracellular to periplasm, no gene assigned.
- 3-Hydroxymorphinan O-Glucuronide [extracellular space] <-> 3-Hydroxymorphinan O-Glucuronide [periplasm]. 3-Hydroxymorphinan O-Glucuronide diffusion extracellular to periplasm, no gene assigned.
- 3-Hydroxymorphinan O-Glucuronide [periplasm] + H+ [periplasm] -> 3-Hydroxymorphinan O-Glucuronide [cytosol] + H+ [cytosol]. Glucuronate transport in via proton symport 3-Hydroxymorphinan O-Glucuronide, periplasmatic, no gene assigned.
- 3-Hydroxymorphinan [cytosol] -> 3-Hydroxymorphinan [periplasm]. beta-glucuronidase reaction product export 3-Hydroxymorphinan, periplasmatic, no gene assigned.
- 3-Hydroxymorphinan [extracellular space] <-> 3-Hydroxymorphinan [periplasm]. 3-Hydroxymorphinan diffusion extracellular to periplasm, no gene assigned.
- 4-Aminobutanoate [extracellular space] <-> 4-Aminobutanoate [periplasm]. 4-Aminobutanoate diffusion extracellular to periplasm, no gene assigned.
- 4-Aminobutanoate [periplasm] + H+ [periplasm] -> 4-Aminobutanoate [cytosol] + H+ [cytosol]. 4-aminobutyrate reversible transport in via proton symport, irreversible, periplasmatic, no gene assigned.
- 4-Aminobutanoate [cytosol] + L-glutamate [periplasm] <-> 4-Aminobutanoate [periplasm] + L-glutamate [cytosol]. 4-aminobutyrate/glutamate antiport, periplasmatic, no gene assigned.
- 4-Aminobenzoate [extracellular space] <-> 4-Aminobenzoate [periplasm]. 4-Aminobenzoate diffusion extracellular to periplasm, no gene assigned.
- 4-Aminobenzoate [periplasm] + H+ [periplasm] -> 4-Aminobenzoate [cytosol] + H+ [cytosol]. 4-aminobenzoic acid transport via proton symport, periplasmatic, no gene assigned.
- 4-Dehydroxytempol 1-O-Glucuronide [extracellular space] <-> 4-Dehydroxytempol 1-O-Glucuronide [periplasm]. 4-Dehydroxytempol 1-O-Glucuronide diffusion extracellular to periplasm, no gene assigned.
- 4-Dehydroxytempol 1-O-Glucuronide [periplasm] + H+ [periplasm] -> 4-Dehydroxytempol 1-O-Glucuronide [cytosol] + H+ [cytosol]. Glucuronate transport in via proton symport 4-Dehydroxytempol 1-O-Glucuronide, periplasmatic, no gene assigned.
- 4-Dehydroxytempol [cytosol] -> 4-Dehydroxytempol [periplasm]. beta-glucuronidase reaction product export 4-Dehydroxytempol, periplasmatic, no gene assigned.
- 4-Dehydroxytempol [extracellular space] <-> 4-Dehydroxytempol [periplasm]. 4-Dehydroxytempol diffusion extracellular to periplasm, no gene assigned.
- 4-OH-midazolam-glucuronide [extracellular space] <-> 4-OH-midazolam-glucuronide [periplasm]. 4-OH-midazolam-glucuronide diffusion extracellular to periplasm, no gene assigned.
- 4-OH-midazolam-glucuronide [periplasm] + H+ [periplasm] -> 4-OH-midazolam-glucuronide [cytosol] + H+ [cytosol]. Glucuronate transport in via proton symport 4-OH-midazolam-glucuronide, periplasmatic, no gene assigned.
- 4-OH-midazolam [cytosol] -> 4-OH-midazolam [periplasm]. beta-glucuronidase reaction product export 4-OH-midazolam, periplasmatic, no gene assigned.
- 4-OH-midazolam [extracellular space] <-> 4-OH-midazolam [periplasm]. 4-OH-midazolam diffusion extracellular to periplasm, no gene assigned.
- 4-Hydroxydiclofenac Glucuronide [extracellular space] <-> 4-Hydroxydiclofenac Glucuronide [periplasm]. 4-Hydroxydiclofenac Glucuronide diffusion extracellular to periplasm, no gene assigned.
- 4-Hydroxydiclofenac Glucuronide [periplasm] + H+ [periplasm] -> 4-Hydroxydiclofenac Glucuronide [cytosol] + H+ [cytosol]. Glucuronate transport in via proton symport 4-Hydroxydiclofenac Glucuronide, periplasmatic, no gene assigned.
- 4-Hydroxydiclofenac [cytosol] -> 4-Hydroxydiclofenac [periplasm]. beta-glucuronidase reaction product export 4-Hydroxydiclofenac, periplasmatic, no gene assigned.
- 4-Hydroxydiclofenac [extracellular space] <-> 4-Hydroxydiclofenac [periplasm]. 4-Hydroxydiclofenac diffusion extracellular to periplasm, no gene assigned.
- 4-Hydroxybenzyl Ketoprofen Glucuronide [extracellular space] <-> 4-Hydroxybenzyl Ketoprofen Glucuronide [periplasm]. 4-Hydroxybenzyl Ketoprofen Glucuronide diffusion extracellular to periplasm, no gene assigned.
- 4-Hydroxybenzyl Ketoprofen Glucuronide [periplasm] + H+ [periplasm] -> 4-Hydroxybenzyl Ketoprofen Glucuronide [cytosol] + H+ [cytosol]. Glucuronate transport in via proton symport 4-Hydroxybenzyl Ketoprofen Glucuronide, periplasmatic, no gene assigned.
- 4-Hydroxybenzyl Ketoprofen [cytosol] -> 4-Hydroxybenzyl Ketoprofen [periplasm]. beta-glucuronidase reaction product export 4-Hydroxybenzyl Ketoprofen, periplasmatic, no gene assigned.
- 4-Hydroxybenzyl Ketoprofen [extracellular space] <-> 4-Hydroxybenzyl Ketoprofen [periplasm]. 4-Hydroxybenzyl Ketoprofen diffusion extracellular to periplasm, no gene assigned.
- 4-Hydroxy Levamisole Glucuronide [extracellular space] <-> 4-Hydroxy Levamisole Glucuronide [periplasm]. 4-Hydroxy Levamisole Glucuronide diffusion extracellular to periplasm, no gene assigned.
- 4-Hydroxy Levamisole Glucuronide [periplasm] + H+ [periplasm] -> 4-Hydroxy Levamisole Glucuronide [cytosol] + H+ [cytosol]. Glucuronate transport in via proton symport 4-Hydroxy Levamisole Glucuronide, periplasmatic, no gene assigned.
- 4-Hydroxy Levamisole (M1) [cytosol] -> 4-Hydroxy Levamisole (M1) [periplasm]. beta-glucuronidase reaction product export 4-Hydroxy Levamisole (M1), periplasmatic, no gene assigned.
- 4-Hydroxy Levamisole (M1) [extracellular space] <-> 4-Hydroxy Levamisole (M1) [periplasm]. 4-Hydroxy Levamisole (M1) diffusion extracellular to periplasm, no gene assigned.
- 4-Hydroxymethamphetamine Glucuronide [extracellular space] <-> 4-Hydroxymethamphetamine Glucuronide [periplasm]. 4-Hydroxymethamphetamine Glucuronide diffusion extracellular to periplasm, no gene assigned.
- 4-Hydroxymethamphetamine Glucuronide [periplasm] + H+ [periplasm] -> 4-Hydroxymethamphetamine Glucuronide [cytosol] + H+ [cytosol]. Glucuronate transport in via proton symport 4-Hydroxymethamphetamine Glucuronide, periplasmatic, no gene assigned.
- 4-Hydroxymethamphetamine [cytosol] -> 4-Hydroxymethamphetamine [periplasm]. beta-glucuronidase reaction product export 4-Hydroxymethamphetamine, periplasmatic, no gene assigned.
- 4-Hydroxymethamphetamine [extracellular space] <-> 4-Hydroxymethamphetamine [periplasm]. 4-Hydroxymethamphetamine diffusion extracellular to periplasm, no gene assigned.
- 4-Hydroxypropranolol Glucuronide [extracellular space] <-> 4-Hydroxypropranolol Glucuronide [periplasm]. 4-Hydroxypropranolol Glucuronide diffusion extracellular to periplasm, no gene assigned.
- 4-Hydroxypropranolol Glucuronide [periplasm] + H+ [periplasm] -> 4-Hydroxypropranolol Glucuronide [cytosol] + H+ [cytosol]. Glucuronate transport in via proton symport 4-Hydroxypropranolol Glucuronide, periplasmatic, no gene assigned.
- 4-Hydroxypropanolol [cytosol] -> 4-Hydroxypropanolol [periplasm]. beta-glucuronidase reaction product export 4-Hydroxypropanolol, periplasmatic, no gene assigned.
- 4-Hydroxypropanolol [extracellular space] <-> 4-Hydroxypropanolol [periplasm]. 4-Hydroxypropanolol diffusion extracellular to periplasm, no gene assigned.
- 4-Hydroxy Triazolam Glucuronide [extracellular space] <-> 4-Hydroxy Triazolam Glucuronide [periplasm]. 4-Hydroxy Triazolam Glucuronide diffusion extracellular to periplasm, no gene assigned.
- 4-Hydroxy Triazolam Glucuronide [periplasm] + H+ [periplasm] -> 4-Hydroxy Triazolam Glucuronide [cytosol] + H+ [cytosol]. Glucuronate transport in via proton symport 4-Hydroxy Triazolam Glucuronide, periplasmatic, no gene assigned.
- 4-Hydroxytriazolam [cytosol] -> 4-Hydroxytriazolam [periplasm]. beta-glucuronidase reaction product export 4-Hydroxytriazolam, periplasmatic, no gene assigned.
- 4-Hydroxytriazolam [extracellular space] <-> 4-Hydroxytriazolam [periplasm]. 4-Hydroxytriazolam diffusion extracellular to periplasm, no gene assigned.
- 4-Hydroxyvoriconazole Glucuronide [extracellular space] <-> 4-Hydroxyvoriconazole Glucuronide [periplasm]. 4-Hydroxyvoriconazole Glucuronide diffusion extracellular to periplasm, no gene assigned.
- 4-Hydroxyvoriconazole Glucuronide [periplasm] + H+ [periplasm] -> 4-Hydroxyvoriconazole Glucuronide [cytosol] + H+ [cytosol]. Glucuronate transport in via proton symport 4-Hydroxyvoriconazole Glucuronide, periplasmatic, no gene assigned.
- 4-Hydroxyvoriconazole [cytosol] -> 4-Hydroxyvoriconazole [periplasm]. beta-glucuronidase reaction product export 4-Hydroxyvoriconazole, periplasmatic, no gene assigned.
- 4-Hydroxyvoriconazole [extracellular space] <-> 4-Hydroxyvoriconazole [periplasm]. 4-Hydroxyvoriconazole diffusion extracellular to periplasm, no gene assigned.
- 5-Aminosalicylic Acid (Mesalamine) [extracellular space] <-> 5-Aminosalicylic Acid (Mesalamine) [periplasm]. 5-aminosalicylic acid (Mesalamine) diffusion extracellular to periplasm, no gene assigned.
- 5-Aminosalicylic Acid (Mesalamine) [periplasm] <-> 5-Aminosalicylic Acid (Mesalamine) [cytosol]. 5-aminosalicylic acid permease, periplasmatic, no gene assigned.
- 5-Fluorouracil [extracellular space] <-> 5-Fluorouracil [periplasm]. 5-Fluorouracil diffusion extracellular to periplasm, no gene assigned.
- 5-Fluorouracil [periplasm] <-> 5-Fluorouracil [cytosol]. 5-Fluorouracil transport via Faciliated Diffusion, periplasmatic, no gene assigned.
- 5-Methyltetrahydrofolate [extracellular space] <-> 5-Methyltetrahydrofolate [periplasm]. 5-Methyltetrahydrofolate diffusion extracellular to periplasm, no gene assigned.
- 5-hydroxy-fluvastatin-glucuronide [extracellular space] <-> 5-hydroxy-fluvastatin-glucuronide [periplasm]. 5-hydroxy-fluvastatin-glucuronide diffusion extracellular to periplasm, no gene assigned.
- 5-hydroxy-fluvastatin-glucuronide [periplasm] + H+ [periplasm] -> 5-hydroxy-fluvastatin-glucuronide [cytosol] + H+ [cytosol]. Glucuronate transport in via proton symport 5-hydroxy-fluvastatin-glucuronide, periplasmatic, no gene assigned.
- 5-hydroxy-fluvastatin [cytosol] -> 5-hydroxy-fluvastatin [periplasm]. beta-glucuronidase reaction product export 5-hydroxy-fluvastatin, periplasmatic, no gene assigned.
- 5-hydroxy-fluvastatin [extracellular space] <-> 5-hydroxy-fluvastatin [periplasm]. 5-hydroxy-fluvastatin diffusion extracellular to periplasm, no gene assigned.
- 5-Hydroxy-Sulfapyridine-O-Glucuronide [extracellular space] <-> 5-Hydroxy-Sulfapyridine-O-Glucuronide [periplasm]. 5-Hydroxy-Sulfapyridine-O-Glucuronide diffusion extracellular to periplasm, no gene assigned.
- 5-Hydroxy-Sulfapyridine-O-Glucuronide [periplasm] + H+ [periplasm] -> 5-Hydroxy-Sulfapyridine-O-Glucuronide [cytosol] + H+ [cytosol]. Glucuronate transport in via proton symport 5-Hydroxy-Sulfapyridine-O-Glucuronide, periplasmatic, no gene assigned.
- 5-Hydroxy-Sulfapyridine [cytosol] -> 5-Hydroxy-Sulfapyridine [periplasm]. beta-glucuronidase reaction product export 5-Hydroxy-Sulfapyridine, periplasmatic, no gene assigned.
- 5-Hydroxy-Sulfapyridine [extracellular space] <-> 5-Hydroxy-Sulfapyridine [periplasm]. 5-Hydroxy-Sulfapyridine diffusion extracellular to periplasm, no gene assigned.
- 6-beta-OH-gliclazide-glucuronide [extracellular space] <-> 6-beta-OH-gliclazide-glucuronide [periplasm]. 6-beta-OH-gliclazide-glucuronide diffusion extracellular to periplasm, no gene assigned.
- 6-beta-OH-gliclazide-glucuronide [periplasm] + H+ [periplasm] -> 6-beta-OH-gliclazide-glucuronide [cytosol] + H+ [cytosol]. Glucuronate transport in via proton symport 6-beta-OH-gliclazide-glucuronide, periplasmatic, no gene assigned.
- 6-beta-OH-gliclazide [cytosol] -> 6-beta-OH-gliclazide [periplasm]. beta-glucuronidase reaction product export 6-beta-OH-gliclazide, periplasmatic, no gene assigned.
- 6-beta-OH-gliclazide [extracellular space] <-> 6-beta-OH-gliclazide [periplasm]. 6-beta-OH-gliclazide diffusion extracellular to periplasm, no gene assigned.
- 6-hydroxy-fluvastatin-glucuronide [extracellular space] <-> 6-hydroxy-fluvastatin-glucuronide [periplasm]. 6-hydroxy-fluvastatin-glucuronide diffusion extracellular to periplasm, no gene assigned.
- 6-hydroxy-fluvastatin-glucuronide [periplasm] + H+ [periplasm] -> 6-hydroxy-fluvastatin-glucuronide [cytosol] + H+ [cytosol]. Glucuronate transport in via proton symport 6-hydroxy-fluvastatin-glucuronide, periplasmatic, no gene assigned.
- 6-hydroxy-fluvastatin [cytosol] -> 6-hydroxy-fluvastatin [periplasm]. beta-glucuronidase reaction product export 6-hydroxy-fluvastatin, periplasmatic, no gene assigned.
- 6-hydroxy-fluvastatin [extracellular space] <-> 6-hydroxy-fluvastatin [periplasm]. 6-hydroxy-fluvastatin diffusion extracellular to periplasm, no gene assigned.
- 7-Aminoclonazepam [extracellular space] <-> 7-Aminoclonazepam [periplasm]. 7-Aminoclonazepam diffusion extracellular to periplasm, no gene assigned.
- 7-beta-OH-gliclazide-glucuronide [extracellular space] <-> 7-beta-OH-gliclazide-glucuronide [periplasm]. 7-beta-OH-gliclazide-glucuronide diffusion extracellular to periplasm, no gene assigned.
- 7-beta-OH-gliclazide-glucuronide [periplasm] + H+ [periplasm] -> 7-beta-OH-gliclazide-glucuronide [cytosol] + H+ [cytosol]. Glucuronate transport in via proton symport (in),7-beta-OH-gliclazide-glucuronide, periplasmatic, no gene assigned.
- 7-beta-OH-gliclazide [cytosol] -> 7-beta-OH-gliclazide [periplasm]. beta-glucuronidase reaction product export,7-beta-OH-gliclazide, periplasmatic, no gene assigned.
- 7-beta-OH-gliclazide [extracellular space] <-> 7-beta-OH-gliclazide [periplasm]. 7-beta-OH-gliclazide diffusion extracellular to periplasm, no gene assigned.
- 7-Dehydrochenodeoxycholate [extracellular space] <-> 7-Dehydrochenodeoxycholate [periplasm]. 7-Dehydrochenodeoxycholate diffusion extracellular to periplasm, no gene assigned.
- 3alpha,12alpha-Dihydroxy-7-oxo-5beta-cholanate [extracellular space] <-> 3alpha,12alpha-Dihydroxy-7-oxo-5beta-cholanate [periplasm]. 3alpha,12alpha-Dihydroxy-7-oxo-5beta-cholanate diffusion extracellular to periplasm, no gene assigned.
- 3alpha,12alpha-Dihydroxy-7-oxo-5beta-cholanate [periplasm] + H+ [periplasm] <-> 3alpha,12alpha-Dihydroxy-7-oxo-5beta-cholanate [cytosol] + H+ [cytosol]. Bile acid transport, 7-Dehydrocholate, periplasmatic, no gene assigned.
- 7-hydroxy-Efavirenz Glucuronide [extracellular space] <-> 7-hydroxy-Efavirenz Glucuronide [periplasm]. 7-hydroxy-Efavirenz Glucuronide diffusion extracellular to periplasm, no gene assigned.
- 7-hydroxy-Efavirenz Glucuronide [periplasm] + H+ [periplasm] -> 7-hydroxy-Efavirenz Glucuronide [cytosol] + H+ [cytosol]. Glucuronate transport in via proton symport 7-hydroxy-Efavirenz Glucuronide, periplasmatic, no gene assigned.
- 7-hydroxy-Efavirenz [cytosol] -> 7-hydroxy-Efavirenz [periplasm]. beta-glucuronidase reaction product export 7-hydroxy-Efavirenz, periplasmatic, no gene assigned.
- 7-hydroxy-Efavirenz [extracellular space] <-> 7-hydroxy-Efavirenz [periplasm]. 7-hydroxy-Efavirenz diffusion extracellular to periplasm, no gene assigned.
- 8,14-Dihydroxyefavirenz Glucuronide [extracellular space] <-> 8,14-Dihydroxyefavirenz Glucuronide [periplasm]. 8,14-Dihydroxyefavirenz Glucuronide diffusion extracellular to periplasm, no gene assigned.
- 8,14-Dihydroxyefavirenz Glucuronide [periplasm] + H+ [periplasm] -> 8,14-Dihydroxyefavirenz Glucuronide [cytosol] + H+ [cytosol]. Glucuronate transport in via proton symport 8 14-Dihydroxyefavirenz Glucuronide, periplasmatic, no gene assigned.
- 8,14-Dihydroxyefavirenz [cytosol] -> 8,14-Dihydroxyefavirenz [periplasm]. beta-glucuronidase reaction product export 8 14-Dihydroxyefavirenz, periplasmatic, no gene assigned.
- 8,14-Dihydroxyefavirenz [extracellular space] <-> 8,14-Dihydroxyefavirenz [periplasm]. 8,14-Dihydroxyefavirenz diffusion extracellular to periplasm, no gene assigned.
- 8-hydroxy-Efavirenz Glucuronide [extracellular space] <-> 8-hydroxy-Efavirenz Glucuronide [periplasm]. 8-hydroxy-Efavirenz Glucuronide diffusion extracellular to periplasm, no gene assigned.
- 8-hydroxy-Efavirenz Glucuronide [periplasm] + H+ [periplasm] -> 8-hydroxy-Efavirenz Glucuronide [cytosol] + H+ [cytosol]. Glucuronate transport in via proton symport 8-hydroxy-Efavirenz Glucuronide, periplasmatic, no gene assigned.
- 8-hydroxy-Efavirenz [cytosol] -> 8-hydroxy-Efavirenz [periplasm]. beta-glucuronidase reaction product export 8-hydroxy-Efavirenz, periplasmatic, no gene assigned.
- 8-hydroxy-Efavirenz [extracellular space] <-> 8-hydroxy-Efavirenz [periplasm]. 8-hydroxy-Efavirenz diffusion extracellular to periplasm, no gene assigned.
- N-Acetyl-5-Aminosalicylic Acid [cytosol] <-> N-Acetyl-5-Aminosalicylic Acid [periplasm]. N-Acetyl-5-Aminosalicylic Acid permease, periplasmatic, no gene assigned.
- N-Acetyl-5-Aminosalicylic Acid [extracellular space] <-> N-Acetyl-5-Aminosalicylic Acid [periplasm]. N-Acetyl-5-Aminosalicylic Acid diffusion extracellular to periplasm, no gene assigned.
- Acetaldehyde [extracellular space] <-> Acetaldehyde [periplasm]. acetaldehyde diffusion extracellular to periplasm, no gene assigned.
- Acetaldehyde [periplasm] <-> Acetaldehyde [cytosol]. Acetaldehyde Reversible Transport, periplasmatic, no gene assigned.
- N-acetyl-D-glucosamine [extracellular space] <-> N-acetyl-D-glucosamine [periplasm]. N-acetyl-D-glucosamine diffusion extracellular to periplasm, no gene assigned.
- N-acetyl-D-glucosamine [periplasm] + Phosphoenolpyruvate [cytosol] -> N-acetyl-D-glucosamine 6-phosphate(2-) [cytosol] + Pyruvate [cytosol]. N-Acetyl-D-glucosamine transport via PEP:Pyr PTS, periplasmatic, no gene assigned.
- N-Acetylisoniazid [cytosol] <-> N-Acetylisoniazid [periplasm]. N-Acetylisoniazid permease, periplasmatic, no gene assigned.
- N-Acetylisoniazid [extracellular space] <-> N-Acetylisoniazid [periplasm]. N-Acetylisoniazid diffusion extracellular to periplasm, no gene assigned.
- Acetaminophen glucuronide [extracellular space] <-> Acetaminophen glucuronide [periplasm]. Acetaminophen glucuronide diffusion extracellular to periplasm, no gene assigned.
- Acetaminophen glucuronide [periplasm] + H+ [periplasm] -> Acetaminophen glucuronide [cytosol] + H+ [cytosol]. Glucuronate transport in via proton symport Acetaminophen glucuronide, periplasmatic, no gene assigned.
- Acetaminophen Glucuronide [extracellular space] <-> Acetaminophen Glucuronide [periplasm]. Acetaminophen Glucuronide diffusion extracellular to periplasm, no gene assigned.
- Acetaminophen Glucuronide [periplasm] + H+ [periplasm] -> Acetaminophen Glucuronide [cytosol] + H+ [cytosol]. Glucuronate transport in via proton symport Acetaminophen Glucuronide, periplasmatic, no gene assigned.
- acetaminophen/ paracetamol [cytosol] -> acetaminophen/ paracetamol [periplasm]. beta-glucuronidase reaction product export Acetaminophen, periplasmatic, no gene assigned.
- acetaminophen/ paracetamol [extracellular space] <-> acetaminophen/ paracetamol [periplasm]. acetaminophen/ paracetamol diffusion extracellular to periplasm, no gene assigned.
- Acetyl 4-Aminobenzoylglycine Glucuronide [extracellular space] <-> Acetyl 4-Aminobenzoylglycine Glucuronide [periplasm]. Acetyl 4-Aminobenzoylglycine Glucuronide diffusion extracellular to periplasm, no gene assigned.
- Acetyl 4-Aminobenzoylglycine Glucuronide [periplasm] + H+ [periplasm] -> Acetyl 4-Aminobenzoylglycine Glucuronide [cytosol] + H+ [cytosol]. Glucuronate transport in via proton symport Acetyl 4-Aminobenzoylglycine Glucuronide, periplasmatic, no gene assigned.
- Acetyl 4-Aminobenzoylglycine [cytosol] -> Acetyl 4-Aminobenzoylglycine [periplasm]. beta-glucuronidase reaction product export Acetyl 4-Aminobenzoylglycine, periplasmatic, no gene assigned.
- Acetyl 4-Aminobenzoylglycine [extracellular space] <-> Acetyl 4-Aminobenzoylglycine [periplasm]. Acetyl 4-Aminobenzoylglycine diffusion extracellular to periplasm, no gene assigned.
- Acetate [extracellular space] <-> Acetate [periplasm]. acetate diffusion extracellular to periplasm, no gene assigned.
- Acetate [periplasm] <-> Acetate [cytosol]. acetate transporter, periplasmatic, no gene assigned.
- Adenosine [extracellular space] <-> Adenosine [periplasm]. Adenosine diffusion extracellular to periplasm, no gene assigned.
- Adenosine [periplasm] + H+ [periplasm] <-> Adenosine [cytosol] + H+ [cytosol]. Adenosine Transport Cnt3, periplasmatic, no gene assigned.
- Adenosylcobalamin [extracellular space] <-> Adenosylcobalamin [periplasm]. Adenosylcobalamin diffusion extracellular to periplasm, no gene assigned.
- Adenosylcobalamin [periplasm] + ATP [cytosol] + H2O [cytosol] -> Adenosylcobalamin [cytosol] + ADP [cytosol] + H+ [cytosol] + phosphate [cytosol]. Adenosylcobalamin transport via ABC system, periplasmatic, no gene assigned.
- Adenosylcobalamin [cytosol] -> Adenosylcobalamin [periplasm]. Release of B12 by SIMPle Diffusion, periplasmatic, no gene assigned.
- 2-Oxoglutarate [extracellular space] <-> 2-Oxoglutarate [periplasm]. 2-Oxoglutarate diffusion extracellular to periplasm, no gene assigned.
- 2-Oxoglutarate [periplasm] + H+ [periplasm] <-> 2-Oxoglutarate [cytosol] + H+ [cytosol]. 2-oxoglutarate reversible transport via symport, periplasmatic, no gene assigned.
- L-alanyl-L-aspartate [extracellular space] <-> L-alanyl-L-aspartate [periplasm]. L-alanyl-L-aspartate diffusion extracellular to periplasm, no gene assigned.
- L-alanyl-L-aspartate [periplasm] + ATP [cytosol] + H2O [cytosol] -> ADP [cytosol] + L-alanyl-L-aspartate [cytosol] + H+ [cytosol] + phosphate [cytosol]. L-alanyl-L-aspartate transport via ABC system, periplasmatic, no gene assigned.